One subsystem of SRR9220221.asm1 (Gibbons-Lab/2021_microbiome_course_data), a genome-scale metabolic model of an organism or community that the file does not name: 406 reactions and 330 genes (part 2 of 3).
The model file names no subsystems; reactions are grouped by the subsystem or pathway that their identifiers have in BiGG, VMH, KEGG or MetaCyc, so a group may be only a fragment of its pathway.

- D-Glucosamine 6-phosphate [periplasm] + 2 Phosphate [cytosol] -> D-Glucosamine 6-phosphate [cytosol] + 2 Phosphate [periplasm]. D-Glucosamine 6-phosphate transport via phosphate antiport (periplasm), encoded by k141_172_22.
- D-Gluconate [periplasm] + H+ [periplasm] -> D-Gluconate [cytosol] + H+ [cytosol]. D-gluconate transport via proton symport, reversible (periplasm), encoded by k141_145_73 or k141_145_96 or k141_215_11.
- D-Glucarate [periplasm] + H+ [periplasm] -> D-Glucarate [cytosol] + H+ [cytosol]. D-glucarate transport via proton symport, reversible (periplasm), encoded by k141_109_61 or k141_231_87 or k141_29_8 or k141_91_29.
- D-Glucuronate [periplasm] + H+ [periplasm] -> D-Glucuronate [cytosol] + H+ [cytosol]. D-glucuronate transport via proton symport, reversible (periplasm), encoded by k141_205_5 or k141_6_11 or (k141_28_29 and k141_28_31).
- ATP [cytosol] + D-Glucose [periplasm] + H2O [cytosol] -> ADP [cytosol] + D-Glucose [cytosol] + H+ [cytosol] + Phosphate [cytosol]. D-glucose transport via ABC system (periplasm) (EC 3.6.3.17), encoded by (k141_145_108 and k141_145_109) or (k141_184_15 and k141_184_16 and k141_184_17).
- D-Glucose [periplasm] + H+ [periplasm] -> D-Glucose [cytosol] + H+ [cytosol]. D-glucose transport in via proton symport (periplasm), encoded by k141_234_40 or k141_28_16.
- ATP [cytosol] + L-Glutamine [periplasm] + H2O [cytosol] -> ADP [cytosol] + L-Glutamine [cytosol] + H+ [cytosol] + Phosphate [cytosol]. L-glutamine transport via ABC system (periplasm) (EC 3.6.3.21), encoded by (k141_237_98 and k141_66_2) or (k141_230_71 and k141_230_72 and k141_230_73).
- ATP [cytosol] + L-Glutamate [periplasm] + H2O [cytosol] -> ADP [cytosol] + L-Glutamate [cytosol] + H+ [cytosol] + Phosphate [cytosol]. L-glutamate transport via ABC system (periplasm) (EC 3.6.3.21), encoded by (k141_232_16 and k141_232_17 and k141_232_18 and k141_232_19) or (k141_66_2 and k141_66_3 and k141_66_4 and k141_66_5).
- 4-Aminobutanoate [cytosol] + L-Glutamate [periplasm] <-> 4-Aminobutanoate [periplasm] + L-Glutamate [cytosol]. 4-aminobutyrate/glutamate antiport (periplasm), encoded by k141_195_2.
- 4-Aminobutanoate [periplasm] + H+ [periplasm] -> 4-Aminobutanoate [cytosol] + H+ [cytosol]. 4-aminobutyrate transport in via proton symport (periplasm), encoded by k141_53_6.
- L-Glutamate [periplasm] + H+ [periplasm] -> L-Glutamate [cytosol] + H+ [cytosol]. L-glutamate transport via proton symport, reversible (periplasm), encoded by k141_28_31 or k141_81_12.
- L-Glutamate [periplasm] + Sodium [periplasm] -> L-Glutamate [cytosol] + Sodium [cytosol]. Na+/glutamate symport (periplasm), encoded by k141_158_12 or k141_28_31.
- D-Glyceraldehyde [periplasm] <-> D-Glyceraldehyde [cytosol]. Glyceraldehyde facilitated diffusion (periplasm), encoded by k141_6_29.
- ATP [cytosol] + Glycine betaine [periplasm] + H2O [cytosol] -> ADP [cytosol] + Glycine betaine [cytosol] + H+ [cytosol] + Phosphate [cytosol]. Glycine betaine transport via ABC system (periplasm), encoded by (k141_45_13 and k141_45_14) or (k141_53_22 and k141_53_23) or (k141_45_13 and k141_45_14 and k141_45_15) or (k141_53_22 and k141_53_23 and k141_53_24) or (k141_45_13 and k141_45_14 and k141_45_15 and k141_45_16).
- Glycine betaine [periplasm] + H+ [periplasm] -> Glycine betaine [cytosol] + H+ [cytosol]. Glycine betaine transport via proton symport (periplasm), encoded by k141_103_108 or k141_81_49.
- Glycine betaine [periplasm] + Sodium [periplasm] -> Glycine betaine [cytosol] + Sodium [cytosol]. Betaine transport  sodium symport, encoded by k141_191_2.
- ATP [cytosol] + Glycerol 2-phosphate [periplasm] + H2O [cytosol] -> ADP [cytosol] + Glycerol 2-phosphate [cytosol] + H+ [cytosol] + Phosphate [cytosol]. Sn-Glycerol 2-phosphate transport via ABC system (periplasm), encoded by k141_145_108 and k141_145_109 and k141_145_110 and k141_145_111.
- ATP [cytosol] + Glycerol 3-phosphate [periplasm] + H2O [cytosol] -> ADP [cytosol] + Glycerol 3-phosphate [cytosol] + H+ [cytosol] + Phosphate [cytosol]. Sn-Glycerol 3-phosphate transport via ABC system (periplasm) (EC 3.6.3.20), encoded by k141_145_108 and k141_145_109 and k141_145_110 and k141_145_111.
- Glycerol 3-phosphate [periplasm] + Phosphate [cytosol] -> Glycerol 3-phosphate [cytosol] + Phosphate [periplasm]. Glycerol-3-phosphate : phosphate antiporter (periplasm), encoded by k141_109_54.
- (R)-Glycerate [periplasm] + H+ [periplasm] -> (R)-Glycerate [cytosol] + H+ [cytosol]. D-glycerate transport via proton symport, reversible (periplasm), encoded by k141_231_87 or k141_91_29.
- Glycolate [periplasm] + H+ [periplasm] -> Glycolate [cytosol] + H+ [cytosol]. Glycolate transport via proton symport, reversible (periplasm), encoded by k141_158_60.
- Glycolate [periplasm] + Sodium [periplasm] -> Glycolate [cytosol] + Sodium [cytosol]. Glycolate transport via sodium symport (periplasm), encoded by k141_81_2.
- Glycerol [cytosol] <-> Glycerol [periplasm]. Glycerol transport via channel (periplasm), encoded by k141_6_29 (can also be spontaneous).
- Guanine [periplasm] + H+ [periplasm] -> Guanine [cytosol] + H+ [cytosol]. Guanine transport in via proton symport (periplasm), encoded by k141_158_11 or k141_16_33.
- Guanine [periplasm] <-> Guanine [cytosol]. Guanine transport via diffusion (periplasm), encoded by k141_158_11 or k141_76_1.
- H2O [periplasm] <-> H2O [cytosol]. H2O transport via diffusion (periplasm), encoded by k141_242_26 (can also be spontaneous).
- Hydrogen sulfide [cytosol] -> Hydrogen sulfide [periplasm]. H2s transport (periplasm), spontaneous (no gene).
- Hydrogen [periplasm] <-> Hydrogen [cytosol]. Hydrogen transport diffusion (periplasm), encoded by (k141_109_96 and k141_208_154) (can also be spontaneous).
- 3 Hydroxy 4 acetylthiobutanoic acid [periplasm] <-> 3 Hydroxy 4 acetylthiobutanoic acid [cytosol]. S 3 Hydroxyacetylthio acid transport diffusion C40   periplasm, no gene assigned.
- 3-hydroxycinnamic acid [periplasm] + H+ [periplasm] -> 3-hydroxycinnamic acid [cytosol] + H+ [cytosol]. 3-hydroxycinnamic acid transport via proton symport, reversible (periplasm), encoded by k141_214_12.
- H+ [periplasm] + Hexanoate (n-C6:0) [periplasm] -> H+ [cytosol] + Hexanoate (n-C6:0) [cytosol]. Hexanoate transport via proton symport, reversible (periplasm), encoded by k141_109_33.
- ATP [cytosol] + H2O [cytosol] + L-Histidine [periplasm] -> ADP [cytosol] + H+ [cytosol] + L-Histidine [cytosol] + Phosphate [cytosol]. L-histidine transport via ABC system (periplasm) (EC 3.6.3.21), encoded by (k141_145_113 and k141_145_114 and k141_145_115) or (k141_109_121 and k141_109_122 and k141_109_123 and k141_109_124) or (k141_66_2 and k141_66_3 and k141_66_4 and k141_66_5).
- H+ [periplasm] + L-Histidine [periplasm] -> H+ [cytosol] + L-Histidine [cytosol]. L-histidine reversible transport via proton symport (periplasm), encoded by k141_145_132 or k141_273_2.
- H+ [periplasm] + L-Homoserine [cytosol] -> H+ [cytosol] + L-Homoserine [periplasm]. L-homoserineserine efflux via proton symport, encoded by k141_230_69 or k141_65_56.
- 3-(3-hydroxy-phenyl)propionate [periplasm] + H+ [periplasm] -> 3-(3-hydroxy-phenyl)propionate [cytosol] + H+ [cytosol]. 3-(3-hydroxyphenyl)propionate transport via proton symport, reversible (periplasm), encoded by k141_214_12.
- H+ [periplasm] + Hypoxanthine [periplasm] -> H+ [cytosol] + Hypoxanthine [cytosol]. Hypoxanthine transport in via proton symport (periplasm), encoded by k141_16_33.
- Hypoxanthine [periplasm] <-> Hypoxanthine [cytosol]. Hypoxanthine transport (periplasm), encoded by k141_76_1.
- Isocitrate [periplasm] + Sodium [periplasm] -> Isocitrate [cytosol] + Sodium [cytosol]. Citrate transport via sodium symport  periplasm, encoded by k141_65_73.
- H+ [periplasm] + Isocitrate [periplasm] -> H+ [cytosol] + Isocitrate [cytosol]. Isocitrate transport in via proton symport, encoded by k141_10_24.
- Isocitrate [periplasm] -> Isocitrate [cytosol]. Isocitrate transport periplasm, encoded by k141_65_73.
- H+ [periplasm] + L-Idonate [periplasm] -> H+ [cytosol] + L-Idonate [cytosol]. L-idonate transport via proton symport, reversible (periplasm) (EC 3.6.3), encoded by k141_145_73.
- H+ [periplasm] + Indole [periplasm] -> H+ [cytosol] + Indole [cytosol]. Indole transport via proton symport, irreversible (periplasm), encoded by k141_227_17 or (k141_156_41 and k141_175_2) or (k141_162_19 and k141_227_17) or (k141_175_2 and k141_227_18) or (k141_156_41 and k141_175_1 and k141_175_2).
- H+ [periplasm] + Indole [periplasm] -> H+ [cytosol] + Indole [cytosol]. Indole transport via proton symport, reversible (periplasm), encoded by k141_72_60.
- Myo-Inositol [periplasm] + Sodium [periplasm] -> Myo-Inositol [cytosol] + Sodium [cytosol]. Na+/myo-inositol symporter (periplasm), encoded by k141_172_6.
- ATP [cytosol] + H2O [cytosol] + Isethionic acid [periplasm] -> ADP [cytosol] + H+ [cytosol] + Isethionic acid [cytosol] + Phosphate [cytosol]. Isethionate transport via ABC system (periplasm), encoded by k141_11_28 or k141_214_21 or (k141_11_25 and k141_11_28) or (k141_11_26 and k141_214_21) or (k141_11_25 and k141_11_26 and k141_11_28) or (k141_214_20 and k141_214_21 and k141_214_22).
- L-alanine-D-glutamate [periplasm] + H+ [periplasm] -> L-alanine-D-glutamate [cytosol] + H+ [cytosol]. L-alanyl-D-glutamate transport in via proton symport (periplasm), encoded by k141_145_161 or k141_217_62 or k141_232_54 or k141_81_69.
- L-alanine-L-glutamate [periplasm] + H+ [periplasm] -> L-alanine-L-glutamate [cytosol] + H+ [cytosol]. L-alanyl-L-glutamate transport in via proton symport (periplasm), encoded by k141_145_161 or k141_217_62 or k141_232_54 or k141_81_69.
- H+ [periplasm] + Lipoate [periplasm] -> H+ [cytosol] + Lipoate [cytosol]. Lipoate transport via proton symport (periplasm), no gene assigned.
- H+ [periplasm] + L-Lyxose [periplasm] -> H+ [cytosol] + L-Lyxose [cytosol]. L-Lyxose transport via proton symport (periplasm), encoded by k141_6_8.
- H+ [periplasm] + L-Lactate [periplasm] -> H+ [cytosol] + L-Lactate [cytosol]. L-lactate reversible transport via proton symport (periplasm), encoded by k141_158_60.
- 2 H+ [periplasm] + D-Malate [periplasm] -> 2 H+ [cytosol] + D-Malate [cytosol]. D-Malate transport via proton symport (2 H) (periplasm), encoded by k141_282_8.
- ATP [cytosol] + H2O [cytosol] + Maltohexaose [periplasm] -> ADP [cytosol] + H+ [cytosol] + Maltohexaose [cytosol] + Phosphate [cytosol]. Maltohexaose transport via ABC system (periplasm), encoded by k141_222_10 and k141_222_11 and k141_222_8 and k141_222_9.
- ATP [cytosol] + H2O [cytosol] + Maltopentaose [periplasm] -> ADP [cytosol] + H+ [cytosol] + Maltopentaose [cytosol] + Phosphate [cytosol]. Maltopentaose transport via ABC system (periplasm), encoded by k141_222_10 and k141_222_11 and k141_222_8 and k141_222_9.
- ATP [cytosol] + H2O [cytosol] + Maltotriose [periplasm] -> ADP [cytosol] + H+ [cytosol] + Maltotriose [cytosol] + Phosphate [cytosol]. Maltotriose transport via ABC system (periplasm) (EC 3.6.3), encoded by k141_222_10 and k141_222_11 and k141_222_8 and k141_222_9.
- ATP [cytosol] + H2O [cytosol] + Maltotetraose [periplasm] -> ADP [cytosol] + H+ [cytosol] + Maltotetraose [cytosol] + Phosphate [cytosol]. Maltotetraose transport via ABC system (periplasm) (EC 3.6.3), encoded by k141_222_10 and k141_222_11 and k141_222_8 and k141_222_9.
- ATP [cytosol] + H2O [cytosol] + Maltose [periplasm] -> ADP [cytosol] + H+ [cytosol] + Maltose [cytosol] + Phosphate [cytosol]. Maltose transport via ABC system (periplasm) (EC 3.6.3.19), encoded by k141_222_10 and k141_222_11 and k141_222_8 and k141_222_9.
- 2 H+ [periplasm] + L-Malate [periplasm] -> 2 H+ [cytosol] + L-Malate [cytosol]. Malate transport via proton symport (2 H) (periplasm), encoded by k141_282_8.
- 3 H+ [periplasm] + L-Malate [periplasm] -> 3 H+ [cytosol] + L-Malate [cytosol]. Malate transport via proton symport (3 H) (periplasm), encoded by k141_81_61 or k141_81_76.
- D-Mannose 6-phosphate [periplasm] + 2 Phosphate [cytosol] -> D-Mannose 6-phosphate [cytosol] + 2 Phosphate [periplasm]. Mannose-6-phosphate transport via phosphate antiport (periplasm), encoded by k141_172_22.
- Methanol [periplasm] <-> Methanol [cytosol]. Methanol reversible transport via diffusion (periplasm), spontaneous (no gene).
- ATP [cytosol] + H2O [cytosol] + D-Methionine [periplasm] -> ADP [cytosol] + H+ [cytosol] + D-Methionine [cytosol] + Phosphate [cytosol]. D-methionine transport via ABC system (periplasm), encoded by (k141_90_14 and k141_90_15) or (k141_90_13 and k141_90_14 and k141_90_15).
- H+ [periplasm] + 1-O-methyl-Beta-D-glucuronate [periplasm] -> H+ [cytosol] + 1-O-methyl-Beta-D-glucuronate [cytosol]. 1-O-methyl-Beta-D-glucuronate transport via proton symport (periplasm), encoded by k141_217_82.
- ATP [cytosol] + H2O [cytosol] + L-Methionine Sulfoxide [periplasm] -> ADP [cytosol] + H+ [cytosol] + L-Methionine Sulfoxide [cytosol] + Phosphate [cytosol]. L-methionine S-oxide transport via ABC system (periplasm), no gene assigned.
- ATP [cytosol] + H2O [cytosol] + L-methionine-R-sulfoxide [periplasm] -> ADP [cytosol] + H+ [cytosol] + L-methionine-R-sulfoxide [cytosol] + Phosphate [cytosol]. L-methionine R-oxide transport via ABC system (periplasm), no gene assigned.
- H+ [periplasm] + Magnesium [periplasm] -> H+ [cytosol] + Magnesium [cytosol]. Magnesium transport in via proton symport (periplasm), encoded by k141_65_50.
- H+ [periplasm] + S-Methyl-L-methionine [periplasm] -> H+ [cytosol] + S-Methyl-L-methionine [cytosol]. S-methylmethionine permease (periplasm), encoded by k141_184_24.
- ATP [cytosol] + H2O [cytosol] + Methanesulfonate [periplasm] -> ADP [cytosol] + H+ [cytosol] + Methanesulfonate [cytosol] + Phosphate [cytosol]. Methanesulfonate transport via ABC system (periplasm), encoded by k141_11_28 or k141_214_21 or (k141_11_25 and k141_11_28) or (k141_11_26 and k141_214_21) or (k141_11_25 and k141_11_26 and k141_11_28) or (k141_214_20 and k141_214_21 and k141_214_22).
- M-Xylene [periplasm] <-> M-Xylene [cytosol]. Passive diffusion, no gene assigned.
- H+ [periplasm] + Nicotinate [periplasm] -> H+ [cytosol] + Nicotinate [cytosol]. Nicotinic acid transport via proton symport  periplasm, encoded by k141_109_61.
- H+ [periplasm] + Ammonium [cytosol] -> H+ [cytosol] + Ammonium [periplasm]. Ammonia transport out via proton antiport, encoded by k141_12_25.
- NMN [periplasm] -> NMN [cytosol]. NMN permease (periplasm), encoded by k141_230_131.
- ATP [cytosol] + H2O [cytosol] + Nitrate [periplasm] -> ADP [cytosol] + H+ [cytosol] + Nitrate [cytosol] + Phosphate [cytosol]. Nitrate transport via ABC system (periplasm) (EC 3.6.3.26), encoded by k141_11_25 or (k141_11_26 and k141_214_21) or (k141_214_21 and k141_214_22).
- H+ [periplasm] + Nitrate [periplasm] -> H+ [cytosol] + Nitrate [cytosol]. Nitrate transport in via proton symport (periplasm), encoded by k141_115_5.
- 2 H+ [periplasm] + Oxaloacetate [periplasm] -> 2 H+ [cytosol] + Oxaloacetate [cytosol]. Oxaloacetate transport via proton symport 2 H  periplasm, encoded by k141_282_8.
- 2 H+ [periplasm] + Orotate [periplasm] -> 2 H+ [cytosol] + Orotate [cytosol]. Orotate transport via proton symport (2 H) (periplasm), encoded by k141_282_8.
- ATP [cytosol] + H2O [cytosol] + 1,2-didodecanoyl-sn-glycerol 3-phosphate [cytosol] -> ADP [cytosol] + H+ [cytosol] + 1,2-didodecanoyl-sn-glycerol 3-phosphate [periplasm] + Phosphate [cytosol]. Phosphatidate transport via ABC system (n-C12:0, periplasm), encoded by k141_11_6.
- ATP [cytosol] + H2O [cytosol] + 1,2-ditetradecanoyl-sn-glycerol 3-phosphate [cytosol] -> ADP [cytosol] + H+ [cytosol] + 1,2-ditetradecanoyl-sn-glycerol 3-phosphate [periplasm] + Phosphate [cytosol]. Phosphatidate transport via ABC system (n-C14:0, periplasm), encoded by k141_11_6.
- ATP [cytosol] + H2O [cytosol] + 1,2-ditetradec-7-enoyl-sn-glycerol 3-phosphate [cytosol] -> ADP [cytosol] + H+ [cytosol] + 1,2-ditetradec-7-enoyl-sn-glycerol 3-phosphate [periplasm] + Phosphate [cytosol]. Phosphatidate transport via ABC system (n-C14:1, periplasm), encoded by k141_11_6.
- ATP [cytosol] + H2O [cytosol] + 1,2-dihexadecanoyl-sn-glycerol 3-phosphate [cytosol] -> ADP [cytosol] + H+ [cytosol] + 1,2-dihexadecanoyl-sn-glycerol 3-phosphate [periplasm] + Phosphate [cytosol]. Phosphatidate transport via ABC system (n-C16:0, periplasm), encoded by k141_11_6.
- ATP [cytosol] + H2O [cytosol] + 1,2-dihexadec-9-enoyl-sn-glycerol 3-phosphate [cytosol] -> ADP [cytosol] + H+ [cytosol] + 1,2-dihexadec-9-enoyl-sn-glycerol 3-phosphate [periplasm] + Phosphate [cytosol]. Phosphatidate transport via ABC system (n-C16:1, periplasm), encoded by k141_11_6.
- ATP [cytosol] + H2O [cytosol] + 1,2-dioctadecanoyl-sn-glycerol 3-phosphate [cytosol] -> ADP [cytosol] + H+ [cytosol] + 1,2-dioctadecanoyl-sn-glycerol 3-phosphate [periplasm] + Phosphate [cytosol]. Phosphatidate transport via ABC system (n-C18:0, periplasm), encoded by k141_11_6.
- ATP [cytosol] + H2O [cytosol] + 1,2-dioctadec-11-enoyl-sn-glycerol 3-phosphate [cytosol] -> ADP [cytosol] + H+ [cytosol] + 1,2-dioctadec-11-enoyl-sn-glycerol 3-phosphate [periplasm] + Phosphate [cytosol]. Phosphatidate transport via ABC system (n-C18:1, periplasm), encoded by k141_11_6.
- Sodium [periplasm] + Phenylacetic acid [periplasm] <-> Sodium [cytosol] + Phenylacetic acid [cytosol]. Phenylacetic acid transport via sodium symport MSF, encoded by k141_81_2.
- ATP [cytosol] + H2O [cytosol] + Phosphatidylethanolamine (didodecanoyl, n-C12:0) [cytosol] -> ADP [cytosol] + H+ [cytosol] + Phosphatidylethanolamine (didodecanoyl, n-C12:0) [periplasm] + Phosphate [cytosol]. Phosphatidylethanolamine transport via ABC system (n-C12:0, periplasm), encoded by k141_11_6.
- ATP [cytosol] + H2O [cytosol] + Phosphatidylethanolamine (ditetradecanoyl, n-C14:0) [cytosol] -> ADP [cytosol] + H+ [cytosol] + Phosphatidylethanolamine (ditetradecanoyl, n-C14:0) [periplasm] + Phosphate [cytosol]. Phosphatidylethanolamine transport via ABC system (n-C14:0, periplasm), encoded by k141_11_6.
- ATP [cytosol] + H2O [cytosol] + Phosphatidylethanolamine (ditetradec-7-enoyl, n-C14:1) [cytosol] -> ADP [cytosol] + H+ [cytosol] + Phosphatidylethanolamine (ditetradec-7-enoyl, n-C14:1) [periplasm] + Phosphate [cytosol]. Phosphatidylethanolamine transport via ABC system (n-C14:1, periplasm), encoded by k141_11_6.
- ATP [cytosol] + H2O [cytosol] + Phosphatidylethanolamine (dihexadecanoyl, n-C16:0) [cytosol] -> ADP [cytosol] + H+ [cytosol] + Phosphatidylethanolamine (dihexadecanoyl, n-C16:0) [periplasm] + Phosphate [cytosol]. Phosphatidylethanolamine transport via ABC system (n-C16:0, periplasm), encoded by k141_11_6.
- ATP [cytosol] + H2O [cytosol] + Phosphatidylethanolamine (dihexadec-9enoyl, n-C16:1) [cytosol] -> ADP [cytosol] + H+ [cytosol] + Phosphatidylethanolamine (dihexadec-9enoyl, n-C16:1) [periplasm] + Phosphate [cytosol]. Phosphatidylethanolamine transport via ABC system (n-C16:1, periplasm), encoded by k141_11_6.
- ATP [cytosol] + H2O [cytosol] + Phosphatidylethanolamine (dioctadecanoyl, n-C18:0) [cytosol] -> ADP [cytosol] + H+ [cytosol] + Phosphatidylethanolamine (dioctadecanoyl, n-C18:0) [periplasm] + Phosphate [cytosol]. Phosphatidylethanolamine transport via ABC system (n-C18:0, periplasm), encoded by k141_11_6.
- ATP [cytosol] + H2O [cytosol] + Phosphatidylethanolamine (dioctadec-11-enoyl, n-C18:1) [cytosol] -> ADP [cytosol] + H+ [cytosol] + Phosphatidylethanolamine (dioctadec-11-enoyl, n-C18:1) [periplasm] + Phosphate [cytosol]. Phosphatidylethanolamine transport via ABC system (n-C18:1, periplasm), encoded by k141_11_6.
- Phosphoenolpyruvate [periplasm] + Phosphate [cytosol] -> Phosphoenolpyruvate [cytosol] + Phosphate [periplasm]. Phosphoenolpyruvate phosphate antiporter periplasm, encoded by k141_109_54.
- N-Acetyl-D-glucosamine [periplasm] + Phosphoenolpyruvate [cytosol] -> N-Acetyl-D-glucosamine 6-phosphate [cytosol] + Pyruvate [cytosol]. N-Acetyl-D-glucosamine transport via PEP:Pyr PTS  (periplasm), encoded by (k141_232_33 and k141_279_13) or (k141_208_44 and k141_279_13 and k141_279_15) or (k141_232_33 and k141_279_13 and k141_279_14) or (k141_208_44 and k141_279_13 and k141_279_14 and k141_279_15).
- N-Acetyl-D-mannosamine [periplasm] + Phosphoenolpyruvate [cytosol] -> N-Acetyl-D-mannosamine 6-phosphate [cytosol] + Pyruvate [cytosol]. N-acetyl-D-mannosamine transport via PTS  (periplasm), encoded by (k141_103_124 and k141_103_125 and k141_103_126 and k141_279_13) or (k141_103_124 and k141_103_125 and k141_103_126 and k141_279_13 and k141_279_14).
- N-Acetylmuramate [periplasm] + Phosphoenolpyruvate [cytosol] -> N-acetylmuramate 6-phosphate [cytosol] + Pyruvate [cytosol]. N-acetylmuramate transport via PEP:Pyr PTS (periplasm), encoded by (k141_279_13 and k141_279_14 and k141_279_15) or (k141_279_13 and k141_279_14 and k141_279_15 and k141_279_26).
- Arbutin [periplasm] + Phosphoenolpyruvate [cytosol] -> Arbutin 6-phosphate [cytosol] + Pyruvate [cytosol]. Arbutin transport via PEP:Pyr PTS (periplasm), encoded by (k141_279_13 and k141_279_14 and k141_48_21) or (k141_279_13 and k141_279_14 and k141_48_22).
- L-Ascorbate [periplasm] + Phosphoenolpyruvate [cytosol] -> L-ascorbate-6-phosphate [cytosol] + Pyruvate [cytosol]. L-ascorbate transport via PEP:Pyr PTS (periplasm), encoded by (k141_17_10 and k141_17_9 and k141_279_13 and k141_279_14) or (k141_17_10 and k141_17_11 and k141_17_9 and k141_279_13 and k141_279_14).
- Cellobiose [extracellular space] + Phosphoenolpyruvate [cytosol] -> 6-Phospho-beta-D-glucosyl-(1,4)-D-glucose [cytosol] + Pyruvate [cytosol]. Cellobiose transport via PEPPyr PTS, encoded by k141_279_14 or (k141_103_45 and k141_279_14) or (k141_103_44 and k141_103_46 and k141_279_14) or (k141_279_13 and k141_279_14 and k141_48_21) or (k141_103_44 and k141_103_45 and k141_103_46 and k141_279_14) or (k141_103_44 and k141_103_45 and k141_111_28 and k141_279_14) or (k141_103_45 and k141_103_46 and k141_111_26 and k141_279_14) or (k141_103_44 and k141_103_45 and k141_103_46 and k141_279_13 and k141_279_14).
- N,N'-diacetylchitobiose [periplasm] + Phosphoenolpyruvate [cytosol] -> Diacetylchitobiose-6-phosphate [cytosol] + Pyruvate [cytosol]. Chitobiose transport via PEP:Pyr PTS (periplasm), encoded by k141_279_14 or (k141_103_44 and k141_103_45 and k141_103_46 and k141_279_13 and k141_279_14).
- D-Fructose [periplasm] + Phosphoenolpyruvate [cytosol] -> D-Fructose 6-phosphate [cytosol] + Pyruvate [cytosol]. Fructose transport via PEP:Pyr PTS (f6p generating) (periplasm), encoded by (k141_103_124 and k141_103_125 and k141_103_126 and k141_279_13) or (k141_103_124 and k141_103_125 and k141_103_126 and k141_279_13 and k141_279_14).
- D-Fructose [periplasm] + Phosphoenolpyruvate [cytosol] -> D-Fructose 1-phosphate [cytosol] + Pyruvate [cytosol]. D-fructose transport via PEP:Pyr PTS (periplasm), encoded by (k141_170_23 and k141_279_14) or (k141_170_21 and k141_170_23 and k141_279_13) or (k141_170_21 and k141_170_23 and k141_279_13 and k141_279_14).
- Galactitol [periplasm] + Phosphoenolpyruvate [cytosol] -> Galactitol 1-phosphate [cytosol] + Pyruvate [cytosol]. Galactitol transport via PEP:Pyr PTS (periplasm), encoded by (k141_166_1 and k141_228_1 and k141_279_13 and k141_279_14) or (k141_166_1 and k141_166_2 and k141_228_1 and k141_279_13 and k141_279_14).
- D-Glucosamine [periplasm] + Phosphoenolpyruvate [cytosol] -> D-Glucosamine 6-phosphate [cytosol] + Pyruvate [cytosol]. D-glucosamine transport via PEP:Pyr PTS (periplasm), encoded by (k141_103_124 and k141_103_125 and k141_103_126 and k141_279_13) or (k141_103_124 and k141_103_125 and k141_103_126 and k141_279_13 and k141_279_14).
- D-Glucose [periplasm] + Phosphoenolpyruvate [cytosol] -> D-Glucose 6-phosphate [cytosol] + Pyruvate [cytosol]. D-glucose transport via PEP:Pyr PTS (periplasm), encoded by (k141_279_13 and k141_279_15) or (k141_208_44 and k141_279_13 and k141_279_15) or (k141_279_13 and k141_279_14 and k141_279_15) or (k141_103_124 and k141_103_125 and k141_103_126 and k141_279_13) or (k141_208_44 and k141_279_13 and k141_279_14 and k141_279_15) or (k141_217_76 and k141_279_13 and k141_279_14 and k141_279_15) or (k141_103_124 and k141_103_125 and k141_103_126 and k141_279_13 and k141_279_14).
- Maltose [periplasm] + Phosphoenolpyruvate [cytosol] -> Maltose 6'-phosphate [cytosol] + Pyruvate [cytosol]. Maltose transport via PEP:Pyr PTS (periplasm), encoded by (k141_279_13 and k141_279_15) or (k141_279_13 and k141_279_14 and k141_279_15) or (k141_217_76 and k141_279_13 and k141_279_14 and k141_279_15).
- 2(alpha-D-Mannosyl)-D-glycerate [periplasm] + Phosphoenolpyruvate [cytosol] -> 2(alpha-D-Mannosyl-6-phosphate)-D-glycerate [cytosol] + Pyruvate [cytosol]. 2-O-alpha-mannosyl-D-glycerate transport via PEP:Pyr PTS (periplasm), encoded by k141_170_23 and k141_279_13 and k141_279_14.
- D-Mannose [periplasm] + Phosphoenolpyruvate [cytosol] -> D-Mannose 6-phosphate [cytosol] + Pyruvate [cytosol]. D-mannose transport via PEP:Pyr PTS (periplasm), encoded by (k141_103_124 and k141_103_125 and k141_103_126 and k141_279_13) or (k141_103_124 and k141_103_125 and k141_103_126 and k141_279_13 and k141_279_14).
- D-Mannitol [periplasm] + Phosphoenolpyruvate [cytosol] -> D-Mannitol 1-phosphate [cytosol] + Pyruvate [cytosol]. Mannitol transport via PEP:Pyr PTS (periplasm), encoded by (k141_210_5 and k141_279_13) or (k141_210_5 and k141_279_13 and k141_279_14) or (k141_266_15 and k141_266_16 and k141_279_13 and k141_279_14) or (k141_279_13 and k141_279_14 and k141_48_10 and k141_48_8 and k141_48_9).
- Phosphoenolpyruvate [cytosol] + D-Sorbitol [periplasm] -> Pyruvate [cytosol] + D-Sorbitol 6-phosphate [cytosol]. D-sorbitol transport via PEP:Pyr PTS (periplasm), encoded by k141_279_13 and k141_279_14 and k141_48_10 and k141_48_8 and k141_48_9.
- Phosphoenolpyruvate [cytosol] + Sucrose [periplasm] -> Pyruvate [cytosol] + Sucrose 6-phosphate [cytosol]. Sucrose transport via PEP:Pyr  (periplasm), encoded by k141_199_11 or (k141_279_13 and k141_279_14 and k141_279_15) or (k141_279_13 and k141_279_14 and k141_279_15 and k141_279_26).
- Phosphoenolpyruvate [cytosol] + D-Tagatose [periplasm] -> Pyruvate [cytosol] + D-Tagatose-1-phosphate [cytosol]. D Tagatose transport via PEPPyr PTS periplasm, encoded by k141_170_21 and k141_170_23 and k141_279_14.
- Phosphoenolpyruvate [cytosol] + Trehalose [periplasm] -> Pyruvate [cytosol] + Alpha,alpha'-Trehalose 6-phosphate [cytosol]. Trehalose transport via PEP:Pyr PTS (periplasm) (EC 2.7.1.69), encoded by k141_172_3 or (k141_199_11 and k141_279_13 and k141_279_15) or (k141_279_13 and k141_279_14 and k141_279_15) or (k141_199_11 and k141_279_13 and k141_279_14 and k141_279_15).
- ATP [cytosol] + H2O [cytosol] + Phosphatidylglycerol (didodecanoyl, n-C12:0) [cytosol] -> ADP [cytosol] + H+ [cytosol] + Phosphatidylglycerol (didodecanoyl, n-C12:0) [periplasm] + Phosphate [cytosol]. Phosphatidylglycerol transport via ABC system (n-C12:0, periplasm), encoded by k141_11_6.
- ATP [cytosol] + H2O [cytosol] + Phosphatidylglycerol (ditetradecanoyl, n-C14:0) [cytosol] -> ADP [cytosol] + H+ [cytosol] + Phosphatidylglycerol (ditetradecanoyl, n-C14:0) [periplasm] + Phosphate [cytosol]. Phosphatidylglycerol transport via ABC system (n-C14:0, periplasm), encoded by k141_11_6.
- ATP [cytosol] + H2O [cytosol] + Phosphatidylglycerol (ditetradec-7-enoyl, n-C14:1) [cytosol] -> ADP [cytosol] + H+ [cytosol] + Phosphatidylglycerol (ditetradec-7-enoyl, n-C14:1) [periplasm] + Phosphate [cytosol]. Phosphatidylglycerol transport via ABC system (n-C14:1, periplasm), encoded by k141_11_6.
- ATP [cytosol] + H2O [cytosol] + Phosphatidylglycerol (dihexadecanoyl, n-C16:0) [cytosol] -> ADP [cytosol] + H+ [cytosol] + Phosphatidylglycerol (dihexadecanoyl, n-C16:0) [periplasm] + Phosphate [cytosol]. Phosphatidylglycerol transport via ABC system (n-C16:0, periplasm), encoded by k141_11_6.
- ATP [cytosol] + H2O [cytosol] + Phosphatidylglycerol (dihexadec-9-enoyl, n-C16:1) [cytosol] -> ADP [cytosol] + H+ [cytosol] + Phosphatidylglycerol (dihexadec-9-enoyl, n-C16:1) [periplasm] + Phosphate [cytosol]. Phosphatidylglycerol transport via ABC system (n-C16:1, periplasm), encoded by k141_11_6.
- ATP [cytosol] + H2O [cytosol] + Phosphatidylglycerol (dioctadecanoyl, n-C18:0) [cytosol] -> ADP [cytosol] + H+ [cytosol] + Phosphatidylglycerol (dioctadecanoyl, n-C18:0) [periplasm] + Phosphate [cytosol]. Phosphatidylglycerol transport via ABC system (n-C18:0, periplasm), encoded by k141_11_6.
- ATP [cytosol] + H2O [cytosol] + Phosphatidylglycerol (dioctadec-11-enoyl, n-C18:1) [cytosol] -> ADP [cytosol] + H+ [cytosol] + Phosphatidylglycerol (dioctadec-11-enoyl, n-C18:1) [periplasm] + Phosphate [cytosol]. Phosphatidylglycerol transport via ABC system (n-C18:1, periplasm), encoded by k141_11_6.
- ATP [cytosol] + H2O [cytosol] + Phosphatidylglycerophosphate (didodecanoyl, n-C12:0) [cytosol] -> ADP [cytosol] + H+ [cytosol] + Phosphatidylglycerophosphate (didodecanoyl, n-C12:0) [periplasm] + Phosphate [cytosol]. Phosphatidylglycerophosphate transport via ABC system (n-C12:0, periplasm), encoded by k141_11_6.
- ATP [cytosol] + H2O [cytosol] + Phosphatidylglycerophosphate (ditetradecanoyl, n-C14:0) [cytosol] -> ADP [cytosol] + H+ [cytosol] + Phosphatidylglycerophosphate (ditetradecanoyl, n-C14:0) [periplasm] + Phosphate [cytosol]. Phosphatidylglycerophosphate transport via ABC system (n-C14:0, periplasm), encoded by k141_11_6.
- ATP [cytosol] + H2O [cytosol] + Phosphatidylglycerophosphate (ditetradec-7-enoyl, n-C14:1) [cytosol] -> ADP [cytosol] + H+ [cytosol] + Phosphatidylglycerophosphate (ditetradec-7-enoyl, n-C14:1) [periplasm] + Phosphate [cytosol]. Phosphatidylglycerophosphate transport via ABC system (n-C14:1, periplasm), encoded by k141_11_6.

Subsystem: Transport, Inner Membrane